Path2Models BMID000000142601: Glucosinolate biosynthesis
Organism: Burkholderia pseudomallei BPC006
3 reactions and 3 genes.
The model assigns no subsystems; reactions are grouped by the KEGG pathway of their KEGG reaction, so a group may be only a fragment of its pathway. Arrows are two-way because the pipeline did not curate directions.

1. L-Valine:2-oxoglutarate aminotransferase, EC 2.6.1.42, 2.6.1.6
   3-methyl-2-oxobutanoate + L-glutamate <-> L-valine zwitterion + 2-oxoglutarate  (intracellular)
   Genes: BPC006_I0824 or BPC006_II2421 or BPC006_I2313
   KEGG R01214

2. L-Isoleucine:2-oxoglutarate aminotransferase, EC 2.6.1.42, 2.6.1.67
   2-oxoglutarate + L-isoleucine zwitterion <-> (S)-3-methyl-2-oxovalerate + L-glutamate  (intracellular)
   Genes: BPC006_I0824 or BPC006_II2421
   KEGG R02199

3. L-Leucine:2-oxoglutarate aminotransferase, EC 2.6.1.42, 2.6.1.6, 2.6.1.67
   4-methyl-2-oxopentanoate + L-glutamate <-> L-leucine zwitterion + 2-oxoglutarate  (intracellular)
   Genes: BPC006_I0824 or BPC006_II2421
   KEGG R01090